A KEGG organism pathway
Organism: Perognathus longimembris pacificus (Pacific pocket mouse) (Eukaryotes > Animals > Mammals > Rodents) (part 10 of 13)
Genes are placed on KEGG's reference pathway by orthology. The organism may not use every step.

Further reactions
Tetrahydrobiopterin <=> 4a-Hydroxytetrahydrobiopterin. L-Tryptophan + Tetrahydrobiopterin + Oxygen <=> 5-Hydroxy-L-tryptophan + 4a-Hydroxytetrahydrobiopterin (R07213, EC 1.14.16.4). Catalysed by tryptophan 5-monooxygenase: Tph2, Tph1.
Tetrahydrobiopterin <=> 6-(1'-Hydroxy-2'-oxopropyl)-tetrahydropterin. Tetrahydrobiopterin + NADP+ <=> 6-(1'-Hydroxy-2'-oxopropyl)-tetrahydropterin + NADPH + H+ (R11764, EC 1.1.1.21). Catalysed by aldehyde reductase: 125345657, 125347166, Akr1b10.
6-(1'-Hydroxy-2'-oxopropyl)-tetrahydropterin <=> 6-Pyruvoyltetrahydropterin. 6-(1'-Hydroxy-2'-oxopropyl)-tetrahydropterin + NADP+ <=> 6-Pyruvoyltetrahydropterin + NADPH + H+ (R11763, EC 1.1.1.153, 1.1.1.213). Catalysed by sepiapterin reductase: Spr; aldo-keto reductase family 1 member C3: 125366785.
Tetrahydrobiopterin <=> 7,8-Dihydrobiopterin. Tetrahydrobiopterin + NADP+ <=> 7,8-Dihydrobiopterin + NADPH + H+ (R11765, EC 1.5.1.3). Catalysed by dihydrofolate reductase: Dhfr, 125366288.
Naringenin <=> Naringenin 7-O-beta-D-glucoside. Naringenin 7-O-beta-D-glucoside + H2O <=> Naringenin + beta-D-Glucose (R13081, EC 3.2.1.21). Catalysed by beta-glucosidase: 125364721.
N-Acetylneuraminate <=> N-Acetyl-D-mannosamine. N-Acetylneuraminate <=> N-Acetyl-D-mannosamine + Pyruvate (R01811, EC 4.1.3.3). Catalysed by N-acetylneuraminate lyase: Npl (125359251).
Tyramine <=> 4-Hydroxyphenylacetaldehyde. Tyramine + H2O + Oxygen <=> 4-Hydroxyphenylacetaldehyde + Ammonia + Hydrogen peroxide (R02382, EC 1.4.3.21, 1.4.3.4). Catalysed by monoamine oxidase: 125343382, Maob; primary-amine oxidase: 125366371, Aoc3.
Very-long-chain acyl-CoA <=> Very-long-chain trans-2,3-dehydroacyl-CoA. Very-long-chain acyl-CoA + NADP+ <=> Very-long-chain trans-2,3-dehydroacyl-CoA + NADPH + H+ (R10828, EC 1.3.1.93). Catalysed by very-long-chain enoyl-CoA reductase: Tecr (125348799).
1,3-Diaminopropane <=> 3-Aminopropanal. 1,3-Diaminopropane + Oxygen + H2O <=> 3-Aminopropanal + Ammonia + Hydrogen peroxide (R03139, EC 1.4.3.21). Catalysed by primary-amine oxidase: 125366371, Aoc3.
(S)-4-Hydroxymandelonitrile <=> Dhurrin. Dhurrin + H2O <=> (S)-4-Hydroxymandelonitrile + beta-D-Glucose (R10035, EC 3.2.1.21). Catalysed by beta-glucosidase: 125364721.
Sphinganine <=> Sphinganine 1-phosphate. ATP + Sphinganine <=> ADP + Sphinganine 1-phosphate (R02976, EC 2.7.1.91). Catalysed by sphingosine kinase: Sphk2, Sphk1.
Sphinganine 1-phosphate <=> Ethanolamine phosphate. Sphinganine 1-phosphate <=> Ethanolamine phosphate + Hexadecanal (R02464, EC 4.1.2.27). Catalysed by sphinganine-1-phosphate aldolase: 125344130, Sgpl1.
Ethanolamine phosphate <=> Acetaldehyde. Ethanolamine phosphate + H2O <=> Acetaldehyde + Ammonia + Orthophosphate (R00748, EC 4.2.3.2). Catalysed by ethanolamine-phosphate phospho-lyase: Etnppl (125341561).
Sphinganine <=> Dihydroceramide. Dihydroceramide + H2O <=> Fatty acid + Sphinganine (R06518, EC 3.5.1.23). Catalysed by dihydroceramidase: Acer3 (125361706); acid ceramidase: Asah1; neutral ceramidase: 125343128, 125343139.
Sphinganine <=> Sphinganine 1-phosphate. Sphinganine 1-phosphate + H2O <=> Sphinganine + Orthophosphate (R06520, EC 3.1.3.4). Catalysed by phospholipid phosphatase: Plpp2, Plpp3, Plpp1; sphingosine-1-phosphate phosphatase 1: Sgpp1 (125363184); sphingosine-1-phosphate phosphotase 2: Sgpp2 (125350258).
Phytosphingosine <=> Phytoceramide. Phytoceramide + H2O <=> Fatty acid + Phytosphingosine (R06528, EC 3.5.1.23). Catalysed by acid ceramidase: Asah1; neutral ceramidase: 125343128, 125343139.
N-Acylsphingosine <=> Sphingosine. Acyl-CoA + Sphingosine <=> CoA + N-Acylsphingosine (R01496, EC 2.3.1.291, 2.3.1.297, 2.3.1.298, 2.3.1.299). Catalysed by sphingoid base N-stearoyltransferase: Cers1; sphingoid base N-palmitoyltransferase: Cers6, Cers5; very-long-chain ceramide synthase: Cers4, Cers2; very-long-chain ceramide synthase / ultra-long-chain ceramide synthase: Cers3.
Sphingosine <=> Psychosine. UDP-alpha-D-galactose + Sphingosine <=> UDP + Psychosine (R01928, EC 2.4.1.47). Catalysed by ceramide galactosyltransferase: Ugt8.
Sphingosine <=> Sphingosine 1-phosphate. Sphingosine 1-phosphate + H2O <=> Sphingosine + Orthophosphate (R06521, EC 3.1.3.4). Catalysed by phospholipid phosphatase: Plpp2, Plpp3, Plpp1; sphingosine-1-phosphate phosphatase 1: Sgpp1; sphingosine-1-phosphate phosphotase 2: Sgpp2.
Sphingosine <=> Psychosine. Psychosine + H2O <=> D-Galactose + Sphingosine (R13179, EC 3.2.1.46). Catalysed by galactosylceramidase: Galc (125362902).
N-Acylsphingosine <=> Glucosylceramide. Glucosylceramide + H2O <=> D-Glucose + N-Acylsphingosine (R01498, EC 3.2.1.45). Catalysed by glucosylceramidase: Gba1 (125359141); non-lysosomal glucosylceramidase: Gba2 (125339696).
N-Acylsphingosine <=> Sphingomyelin. Sphingomyelin + H2O <=> N-Acylsphingosine + Choline phosphate (R02541, EC 3.1.4.12). Catalysed by sphingomyelin phosphodiesterase: Smpd1 (125361385); sphingomyelin phosphodiesterase 2: Smpd2 (125357063); sphingomyelin phosphodiesterase 3: Smpd3 (125358258); sphingomyelin phosphodiesterase 4: Smpd4 (125349351); ectonucleotide pyrophosphatase/phosphodiesterase family member 7: Enpp7 (125366314).
N-Acylsphingosine <=> Galactosylceramide. Galactosylceramide + H2O <=> D-Galactose + N-Acylsphingosine (R03617, EC 3.2.1.46). Catalysed by galactosylceramidase: Galc.
Galactosylceramide <=> GM4. Galactosylceramide + N-Acetylneuraminate <=> GM4 + H2O (R04018, EC 3.2.1.18). Catalysed by sialidase-1: Neu1 (125352786); sialidase-2/3/4: Neu4 (125349877), Neu2 (125350171), Neu3 (125362246).
Galactosylceramide <=> Sulfatide. Sulfatide + H2O <=> Galactosylceramide + Sulfate (R04856, EC 3.1.6.8). Catalysed by arylsulfatase A: Arsa (125356741).
N-Acylsphingosine <=> Ceramide 1-phosphate. Ceramide 1-phosphate + H2O <=> N-Acylsphingosine + Orthophosphate (R06522, EC 3.1.3.4). Catalysed by phospholipid phosphatase: Plpp2, Plpp3, Plpp1; sphingosine-1-phosphate phosphatase 1: Sgpp1; sphingosine-1-phosphate phosphotase 2: Sgpp2.
N-Acylsphingosine <=> Sphingomyelin. N-Acylsphingosine + Phosphatidylcholine <=> Sphingomyelin + 1,2-Diacyl-sn-glycerol (R08969, EC 2.7.8.27). Catalysed by sphingomyelin synthase / ceramide phosphoethanolamine synthase / phosphatidylethanolamine phospholipase C: Sgms2 (125341416), Sgms1 (125346323).
S-(Hydroxymethyl)glutathione <=> S-Formylglutathione. S-(Hydroxymethyl)glutathione + NAD+ <=> S-Formylglutathione + NADH + H+ (R06983, EC 1.1.1.284). Catalysed by S-(hydroxymethyl)glutathione dehydrogenase / alcohol dehydrogenase: Adh5.
S-Formylglutathione <=> Formate. S-Formylglutathione + H2O <=> Formate + Glutathione (R00527, EC 3.1.2.12). Catalysed by S-formylglutathione hydrolase: Esd (125348269).
(GlcNAc)2 (Man)5 (Asn)1 <=> (GlcNAc)3 (Man)5 (Asn)1. UDP-N-acetyl-D-glucosamine + G00012 <=> UDP + G00013 (R05983, EC 2.4.1.101). Catalysed by alpha-1,3-mannosyl-glycoprotein beta-1,2-N-acetylglucosaminyltransferase: Mgat1 (125341829).
(GalNAc)2 (GlcA)1 (S)2 <=> DWA-2. G12336 + H2O <=> DWA-2 + N-Acetylgalactosamine 4-sulfate (R07825, EC 3.2.1.35). Catalysed by hyaluronoglucosaminidase: Hyal3, Hyal2, 125345560, 125345571, 125345582.
Molybdoenzyme molybdenum cofactor <=> Thio-molybdenum cofactor. Molybdoenzyme molybdenum cofactor + L-Cysteine + Reduced acceptor + H+ <=> Thio-molybdenum cofactor + L-Alanine + H2O + Acceptor (R11583, EC 2.8.1.9). Catalysed by molybdenum cofactor sulfurtransferase: Mocos (125364201).
Dopamine <=> 3,4-Dihydroxyphenylacetaldehyde. Dopamine + H2O + Oxygen <=> 3,4-Dihydroxyphenylacetaldehyde + Ammonia + Hydrogen peroxide (R04300, EC 1.4.3.21, 1.4.3.4). Catalysed by monoamine oxidase: 125343382, Maob; primary-amine oxidase: 125366371, Aoc3.
Dopamine <=> 3-Methoxytyramine. S-Adenosyl-L-methionine + Dopamine <=> S-Adenosyl-L-homocysteine + 3-Methoxytyramine (R04301, EC 2.1.1.6). Catalysed by catechol O-methyltransferase: Comt (125349396), 125361191.
3-Methoxytyramine <=> 3-Methoxy-4-hydroxyphenylacetaldehyde. 3-Methoxytyramine + H2O + Oxygen <=> 3-Methoxy-4-hydroxyphenylacetaldehyde + Hydrogen peroxide + Ammonia (R04890, EC 1.4.3.4). Catalysed by monoamine oxidase: 125343382, Maob.
3-Methoxy-4-hydroxyphenylacetaldehyde <=> Homovanillate. 3-Methoxy-4-hydroxyphenylacetaldehyde + NAD+ + H2O <=> Homovanillate + NADH + H+ (R04888, EC 1.2.1.5). Catalysed by aldehyde dehydrogenase (NAD(P)+): Aldh3b1, 125361330, Aldh3a1.
Homovanillate <=> 3,4-Dihydroxyphenylacetate. S-Adenosyl-L-methionine + 3,4-Dihydroxyphenylacetate <=> S-Adenosyl-L-homocysteine + Homovanillate (R03304, EC 2.1.1.6). Catalysed by catechol O-methyltransferase: Comt, 125361191.
3-Methoxy-4-hydroxyphenylacetaldehyde <=> Homovanillate. 3-Methoxy-4-hydroxyphenylacetaldehyde + NADP+ + H2O <=> Homovanillate + NADPH + H+ (R04889, EC 1.2.1.5). Catalysed by aldehyde dehydrogenase (NAD(P)+): Aldh3b1, 125361330, Aldh3a1.
gamma-L-Glutamyl-L-cysteine <=> 5-Oxoproline + L-Cysteine (R02743, EC 4.3.2.9). Catalysed by gamma-glutamylcyclotransferase: Ggct (125346733).
5-Oxoproline <=> L-Glutamate. ATP + 5-Oxoproline + 2 H2O <=> ADP + Orthophosphate + L-Glutamate (R00251, EC 3.5.2.9). Catalysed by 5-oxoprolinase (ATP-hydrolysing): Oplah (125361074).
Propanoate <=> Propanoyl-CoA. ATP + Propanoate + CoA <=> AMP + Diphosphate + Propanoyl-CoA (R00925, EC 6.2.1.1, 6.2.1.17). Catalysed by acetyl-CoA synthetase: Acss1, Acss2; propionyl-CoA synthetase: Acss3 (125360819).
D-Tagatose 6-phosphate <=> D-Tagatose 1,6-bisphosphate. D-Tagatose 6-phosphate + ATP <=> D-Tagatose 1,6-bisphosphate + ADP (R03236, EC 2.7.1.11). Catalysed by 6-phosphofructokinase 1: Pfkl, Pfkm, Pfkp.
D-Tagatose 6-phosphate <=> D-Tagatose 1,6-bisphosphate. CTP + D-Tagatose 6-phosphate <=> CDP + D-Tagatose 1,6-bisphosphate (R03237, EC 2.7.1.11). Catalysed by 6-phosphofructokinase 1: Pfkl, Pfkm, Pfkp.
D-Tagatose 6-phosphate <=> D-Tagatose 1,6-bisphosphate. UTP + D-Tagatose 6-phosphate <=> UDP + D-Tagatose 1,6-bisphosphate (R03238, EC 2.7.1.11). Catalysed by 6-phosphofructokinase 1: Pfkl, Pfkm, Pfkp.
D-Tagatose 6-phosphate <=> D-Tagatose 1,6-bisphosphate. ITP + D-Tagatose 6-phosphate <=> IDP + D-Tagatose 1,6-bisphosphate (R03239, EC 2.7.1.11). Catalysed by 6-phosphofructokinase 1: Pfkl, Pfkm, Pfkp.
D-myo-Inositol 1,4,5-trisphosphate <=> 1D-myo-Inositol 1,4-bisphosphate. D-myo-Inositol 1,4,5-trisphosphate + H2O <=> 1D-myo-Inositol 1,4-bisphosphate + Orthophosphate (R03394, EC 3.1.3.56). Catalysed by inositol polyphosphate 5-phosphatase INPP5A: Inpp5a; inositol polyphosphate 5-phosphatase INPP5J/K: Inpp5j, Inpp5k.
1D-myo-Inositol 1,4-bisphosphate <=> myo-Inositol 4-phosphate. 1D-myo-Inositol 1,4-bisphosphate + H2O <=> myo-Inositol 4-phosphate + Orthophosphate (R03393, EC 3.1.3.57). Catalysed by inositol polyphosphate 1-phosphatase: Inpp1.
myo-Inositol 4-phosphate <=> myo-Inositol. myo-Inositol 4-phosphate + H2O <=> myo-Inositol + Orthophosphate (R01186, EC 3.1.3.25). Catalysed by myo-inositol-1(or 4)-monophosphatase: Impa1, Impa2.
D-myo-Inositol 1,4,5-trisphosphate <=> 1D-myo-Inositol 1,3,4,5-tetrakisphosphate. 1D-myo-Inositol 1,3,4,5-tetrakisphosphate + H2O <=> D-myo-Inositol 1,4,5-trisphosphate + Orthophosphate (R03434, EC 3.1.3.62). Catalysed by multiple inositol-polyphosphate phosphatase / 2,3-bisphosphoglycerate 3-phosphatase: Minpp1.
1D-myo-Inositol 1,3,4,5-tetrakisphosphate <=> 1D-myo-Inositol 1,3,4-trisphosphate. ATP + 1D-myo-Inositol 1,3,4-trisphosphate <=> ADP + 1D-myo-Inositol 1,3,4,5-tetrakisphosphate (R03428, EC 2.7.1.159). Catalysed by inositol-1,3,4-trisphosphate 5/6-kinase / inositol-tetrakisphosphate 1-kinase: Itpk1.
D-myo-Inositol 1,4,5-trisphosphate <=> 1D-myo-Inositol 1,4,5,6-tetrakisphosphate. ATP + D-myo-Inositol 1,4,5-trisphosphate <=> ADP + 1D-myo-Inositol 1,4,5,6-tetrakisphosphate (R05800, EC 2.7.1.151). Catalysed by inositol-polyphosphate multikinase: Ipmk.
1D-myo-Inositol 1,4,5,6-tetrakisphosphate <=> 1D-myo-Inositol 1,3,4,5,6-pentakisphosphate. ATP + 1D-myo-Inositol 1,4,5,6-tetrakisphosphate <=> ADP + 1D-myo-Inositol 1,3,4,5,6-pentakisphosphate (R05801, EC 2.7.1.151). Catalysed by inositol-polyphosphate multikinase: Ipmk.
Putrescine <=> 4-Aminobutyraldehyde. Putrescine + Oxygen + H2O <=> 4-Aminobutyraldehyde + Ammonia + Hydrogen peroxide (R01151, EC 1.4.3.22). Catalysed by diamine oxidase: Aoc1.
4-Aminobutyraldehyde <=> 4-Aminobutanoate. 4-Aminobutyraldehyde + NADP+ + H2O <=> 4-Aminobutanoate + NADPH + H+ (R01986, EC 1.2.1.3). Catalysed by aldehyde dehydrogenase (NAD+): Aldh16a1, Aldh2, Aldh1b1, Aldh3a2; aldehyde dehydrogenase family 9 member A1: Aldh9a1; aldehyde dehydrogenase family 7 member A1: Aldh7a1.
4-Aminobutyraldehyde <=> 4-Aminobutanoate. 4-Aminobutyraldehyde + NAD+ + H2O <=> 4-Aminobutanoate + NADH + H+ (R02549, EC 1.2.1.3). Catalysed by aldehyde dehydrogenase (NAD+): Aldh16a1, Aldh2, Aldh1b1, Aldh3a2; aldehyde dehydrogenase family 9 member A1: Aldh9a1; aldehyde dehydrogenase family 7 member A1: Aldh7a1.
N-Methylputrescine <=> 1-Methylpyrrolinium. N-Methylputrescine + Oxygen + H+ <=> 1-Methylpyrrolinium + Hydrogen peroxide + Ammonia (R04027, EC 1.4.3.21). Catalysed by primary-amine oxidase: 125366371, Aoc3.
Putrescine <=> N-Acetylputrescine. Acetyl-CoA + Putrescine <=> CoA + N-Acetylputrescine (R01154, EC 2.3.1.57). Catalysed by diamine N-acetyltransferase: Sat1 (125343786), Sat2 (125366079).
Spermidine <=> Spermine. S-Adenosylmethioninamine + Spermidine <=> 5'-Methylthioadenosine + Spermine (R02869, EC 2.5.1.22). Catalysed by spermine synthase: Sms (125343635).
5-Hydroxy-L-tryptophan <=> 5-Hydroxy-N-formylkynurenine. 5-Hydroxy-L-tryptophan + Oxygen <=> 5-Hydroxy-N-formylkynurenine (R02702, EC 1.13.11.52). Catalysed by indoleamine 2,3-dioxygenase: Ido2, Ido1.
5-Hydroxy-N-formylkynurenine <=> 5-Hydroxykynurenine. 5-Hydroxy-N-formylkynurenine + H2O <=> 5-Hydroxykynurenine + Formate (R04911, EC 3.5.1.9). Catalysed by arylformamidase: Afmid.
L-Noradrenaline <=> 3,4-Dihydroxymandelaldehyde. L-Noradrenaline + H2O + Oxygen <=> 3,4-Dihydroxymandelaldehyde + Ammonia + Hydrogen peroxide (R02532, EC 1.4.3.4). Catalysed by monoamine oxidase: 125343382, Maob.
3,4-Dihydroxymandelaldehyde <=> L-Adrenaline. L-Adrenaline + H2O + Oxygen <=> 3,4-Dihydroxymandelaldehyde + Methylamine + Hydrogen peroxide (R02919, EC 1.4.3.4). Catalysed by monoamine oxidase: 125343382, Maob.
L-Adrenaline <=> L-Metanephrine. S-Adenosyl-L-methionine + L-Adrenaline <=> S-Adenosyl-L-homocysteine + L-Metanephrine (R02920, EC 2.1.1.6). Catalysed by catechol O-methyltransferase: Comt, 125361191.
L-Metanephrine <=> 3-Methoxy-4-hydroxyphenylglycolaldehyde. L-Metanephrine + H2O + Oxygen <=> 3-Methoxy-4-hydroxyphenylglycolaldehyde + Hydrogen peroxide + Methylamine (R04894, EC 1.4.3.4). Catalysed by monoamine oxidase: 125343382, Maob.
3-Methoxy-4-hydroxyphenylglycolaldehyde <=> 3-Methoxy-4-hydroxymandelate. 3-Methoxy-4-hydroxyphenylglycolaldehyde + NAD+ + H2O <=> 3-Methoxy-4-hydroxymandelate + NADH + H+ (R04891, EC 1.2.1.5). Catalysed by aldehyde dehydrogenase (NAD(P)+): Aldh3b1, 125361330, Aldh3a1.
3-Methoxy-4-hydroxyphenylglycolaldehyde <=> 3-Methoxy-4-hydroxymandelate. 3-Methoxy-4-hydroxyphenylglycolaldehyde + NADP+ + H2O <=> 3-Methoxy-4-hydroxymandelate + NADPH + H+ (R04892, EC 1.2.1.5). Catalysed by aldehyde dehydrogenase (NAD(P)+): Aldh3b1, 125361330, Aldh3a1.
3,4-Dihydroxymandelaldehyde <=> 3,4-Dihydroxyphenylethyleneglycol. 3,4-Dihydroxyphenylethyleneglycol + NAD+ <=> 3,4-Dihydroxymandelaldehyde + NADH + H+ (R04880, EC 1.1.1.1). Catalysed by S-(hydroxymethyl)glutathione dehydrogenase / alcohol dehydrogenase: Adh5; alcohol dehydrogenase 1/7: Adh1c, Adh7, 125344991; alcohol dehydrogenase 4: Adh4, 125344990.
3,4-Dihydroxyphenylethyleneglycol <=> 3-Methoxy-4-hydroxyphenylethyleneglycol. S-Adenosyl-L-methionine + 3,4-Dihydroxyphenylethyleneglycol <=> S-Adenosyl-L-homocysteine + 3-Methoxy-4-hydroxyphenylethyleneglycol (R04881, EC 2.1.1.6). Catalysed by catechol O-methyltransferase: Comt, 125361191.
3,4-Dihydroxymandelaldehyde <=> 3,4-Dihydroxymandelate. 3,4-Dihydroxymandelaldehyde + NAD+ + H2O <=> 3,4-Dihydroxymandelate + NADH + H+ (R04882, EC 1.2.1.5). Catalysed by aldehyde dehydrogenase (NAD(P)+): Aldh3b1, 125361330, Aldh3a1.
3,4-Dihydroxymandelate <=> 3-Methoxy-4-hydroxymandelate. S-Adenosyl-L-methionine + 3,4-Dihydroxymandelate <=> S-Adenosyl-L-homocysteine + 3-Methoxy-4-hydroxymandelate (R04887, EC 2.1.1.6). Catalysed by catechol O-methyltransferase: Comt, 125361191.
3,4-Dihydroxymandelaldehyde <=> 3,4-Dihydroxymandelate. 3,4-Dihydroxymandelaldehyde + NADP+ + H2O <=> 3,4-Dihydroxymandelate + NADPH + H+ (R04883, EC 1.2.1.5). Catalysed by aldehyde dehydrogenase (NAD(P)+): Aldh3b1, 125361330, Aldh3a1.
L-Noradrenaline <=> L-Normetanephrine. S-Adenosyl-L-methionine + L-Noradrenaline <=> S-Adenosyl-L-homocysteine + L-Normetanephrine (R02534, EC 2.1.1.6). Catalysed by catechol O-methyltransferase: Comt, 125361191.
L-Normetanephrine <=> 3-Methoxy-4-hydroxyphenylglycolaldehyde. L-Normetanephrine + H2O + Oxygen <=> 3-Methoxy-4-hydroxyphenylglycolaldehyde + Ammonia + Hydrogen peroxide (R04893, EC 1.4.3.4). Catalysed by monoamine oxidase: 125343382, Maob.
L-Glutamate 5-semialdehyde <=> L-Glutamate. L-Glutamate 5-semialdehyde + NAD+ + H2O <=> L-Glutamate + NADH + H+ (R00245, EC 1.2.1.88). Catalysed by 1-pyrroline-5-carboxylate dehydrogenase: Aldh4a1.
3'-Phosphoadenylyl sulfate <=> Adenylyl sulfate. 3'-Phosphoadenylyl sulfate + H2O <=> Adenylyl sulfate + Orthophosphate (R00508, EC 3.1.3.7). Catalysed by 3'(2'), 5'-bisphosphate nucleotidase: Bpnt1 (125359063); Golgi-resident PAP phosphatase: Bpnt2 (125360504).
D-Galactose <=> Galactitol. D-Galactose + NADH + H+ <=> Galactitol + NAD+ (R01093, EC 1.1.1.21). Catalysed by aldehyde reductase: 125345657, 125347166, Akr1b10.
D-Galactose <=> Galactitol. D-Galactose + NADPH + H+ <=> Galactitol + NADP+ (R01095, EC 1.1.1.21). Catalysed by aldehyde reductase: 125345657, 125347166, Akr1b10.
UDP-alpha-D-galactose <=> Lactose. UDP-alpha-D-galactose + D-Glucose <=> UDP + Lactose (R00503, EC 2.4.1.22). Catalysed by alpha-lactalbumin: Lalba (125354840); beta-1,4-galactosyltransferase 1: B4galt1; beta-1,4-galactosyltransferase 2: B4galt2.
Lactose <=> alpha-D-Glucose + D-Galactose. Lactose + H2O <=> alpha-D-Glucose + D-Galactose (R01678, EC 3.2.1.108, 3.2.1.23). Catalysed by lactase-phlorizin hydrolase: Lct (125350733); beta-galactosidase: Glb1.
Raffinose <=> Sucrose. Raffinose + H2O <=> D-Galactose + Sucrose (R01103, EC 3.2.1.22). Catalysed by alpha-galactosidase: Gla (125343994).
Melibiose <=> D-Glucose. Melibiose + H2O <=> D-Galactose + D-Glucose (R01101, EC 3.2.1.22). Catalysed by alpha-galactosidase: Gla.
D-Gal alpha 1->6D-Gal alpha 1->6D-Glucose <=> D-Galactose. D-Gal alpha 1->6D-Gal alpha 1->6D-Glucose + H2O <=> D-Galactose + Melibiose (R05549, EC 3.2.1.22). Catalysed by alpha-galactosidase: Gla.
Raffinose <=> Stachyose. Stachyose + H2O <=> Raffinose + D-Galactose (R03634, EC 3.2.1.22). Catalysed by alpha-galactosidase: Gla.
1-Alkyl-2-acylglycerol <=> 1-Alkyl-2-acylglycerophosphoethanolamine. CDP-ethanolamine + 1-Alkyl-2-acylglycerol <=> CMP + 1-Alkyl-2-acylglycerophosphoethanolamine (R06364, EC 2.7.8.1). Catalysed by ethanolaminephosphotransferase: Selenoi; choline/ethanolamine phosphotransferase: Cept1.
sn-Glycerol 3-phosphate <=> Glycerone phosphate. sn-Glycerol 3-phosphate + NAD+ <=> Glycerone phosphate + NADH + H+ (R00842, EC 1.1.1.8). Catalysed by glycerol-3-phosphate dehydrogenase (NAD+): Gpd1l (125353135), Gpd1 (125364926).
sn-Glycerol 3-phosphate <=> Glycerol. ATP + Glycerol <=> ADP + sn-Glycerol 3-phosphate (R00847, EC 2.7.1.30). Catalysed by glycerol kinase: Gk (125343730), 125351159, Gk2 (125364766), 125366071.
sn-Glycerol 3-phosphate <=> Glycerone phosphate. sn-Glycerol 3-phosphate + FAD <=> Glycerone phosphate + FADH2 (R00848, EC 1.1.5.3). Catalysed by glycerol-3-phosphate dehydrogenase: Gpd2 (125350656).
Acylglycerone phosphate <=> O-Alkylglycerone phosphate. Acylglycerone phosphate + Long-chain alcohol <=> O-Alkylglycerone phosphate + Long-chain acid anion (R04311, EC 2.5.1.26). Catalysed by alkyldihydroxyacetonephosphate synthase: Agps (125350521).
1-Alkyl-2-acetyl-sn-glycerol <=> 2-Acetyl-1-alkyl-sn-glycero-3-phosphocholine. CDP-choline + 1-Alkyl-2-acetyl-sn-glycerol <=> CMP + 2-Acetyl-1-alkyl-sn-glycero-3-phosphocholine (R04321, EC 2.7.8.2). Catalysed by diacylglycerol cholinephosphotransferase: Chpt1; choline/ethanolamine phosphotransferase: Cept1.
2-Acetyl-1-alkyl-sn-glycero-3-phosphocholine <=> 1-Organyl-2-lyso-sn-glycero-3-phosphocholine. Acetyl-CoA + 1-Organyl-2-lyso-sn-glycero-3-phosphocholine <=> CoA + 2-Acetyl-1-alkyl-sn-glycero-3-phosphocholine (R03437, EC 2.3.1.67). Catalysed by lysophosphatidylcholine acyltransferase / lyso-PAF acetyltransferase: 125355749, Lpcat2 (125358444), Lpcat1 (125367693); lysophospholipid acyltransferase: Lpcat4 (125340892).
1-Organyl-2-lyso-sn-glycero-3-phosphocholine <=> 1-Radyl-2-acyl-sn-glycero-3-phosphocholine. Acyl-CoA + 1-Organyl-2-lyso-sn-glycero-3-phosphocholine <=> CoA + 1-Radyl-2-acyl-sn-glycero-3-phosphocholine (R03438, EC 2.3.1.23). Catalysed by lysophosphatidylcholine acyltransferase / lyso-PAF acetyltransferase: 125355749, Lpcat2, Lpcat1.
1-Organyl-2-lyso-sn-glycero-3-phosphocholine <=> 1-Radyl-2-acyl-sn-glycero-3-phosphocholine. 1-Radyl-2-acyl-sn-glycero-3-phosphocholine + H2O <=> 1-Organyl-2-lyso-sn-glycero-3-phosphocholine + Carboxylate (R07387, EC 3.1.1.4). Catalysed by secretory phospholipase A2: 125341073, Pla2g12b, Pla2g1b, Pla2g3, Pla2g2a, Pla2g5, Pla2g2c, Pla2g2d, Pla2g2e, Pla2g2f; phospholipase B1, membrane-associated: Plb1; cytosolic phospholipase A2: Pla2g4f, Pla2g4e, Pla2g4b, Pla2g4d, Pla2g4a, Pla2g4c; calcium-independent phospholipase A2: Pla2g6; HRAS-like suppressor 3: 125362128.
2-Acetyl-1-alkyl-sn-glycero-3-phosphocholine <=> 1-Organyl-2-lyso-sn-glycero-3-phosphocholine. 2-Acetyl-1-alkyl-sn-glycero-3-phosphocholine + H2O <=> 1-Organyl-2-lyso-sn-glycero-3-phosphocholine + Acetate (R04452, EC 3.1.1.47). Catalysed by platelet-activating factor acetylhydrolase: Pla2g7 (125352513), Pafah2 (125354750); platelet-activating factor acetylhydrolase IB subunit alpha: Pafah1b1 (125366057); platelet-activating factor acetylhydrolase IB subunit beta/gamma: Pafah1b2 (125349598), Pafah1b3 (125368303).
1,2-Diacyl-sn-glycerol <=> Phosphatidate. ATP + 1,2-Diacyl-sn-glycerol <=> ADP + Phosphatidate (R02240, EC 2.7.1.107). Catalysed by diacylglycerol kinase (ATP): Dgkk (125343116), Dgkb (125345807), Dgki (125347186), Dgkh (125348240), Dgkd (125350165), Dgkg (125351905), Dgkz (125361212), Dgka (125363153), Dgkq (125364474), Dgke (125365798).
N-Acetyl-D-glucosamine 6-phosphate <=> D-Glucosamine 6-phosphate. N-Acetyl-D-glucosamine 6-phosphate + H2O <=> D-Glucosamine 6-phosphate + Acetate (R02059, EC 3.5.1.25). Catalysed by N-acetylglucosamine-6-phosphate deacetylase: Amdhd2 (125340826).
cis-4-Hydroxy-D-proline <=> 1-Pyrroline-4-hydroxy-2-carboxylate. cis-4-Hydroxy-D-proline + Oxygen <=> 1-Pyrroline-4-hydroxy-2-carboxylate + Hydrogen peroxide (R04221, EC 1.4.3.3). Catalysed by D-amino-acid oxidase: Dao.
Ethylene oxide <=> Ethylene glycol. Ethylene oxide + H2O <=> Ethylene glycol (R05842, EC 3.3.2.10). Catalysed by soluble epoxide hydrolase / lipid-phosphate phosphatase: Ephx2 (125339453).
Phytic acid <=> 1-Diphosinositol pentakisphosphate. ATP + Phytic acid <=> ADP + 1-Diphosinositol pentakisphosphate (R05799, EC 2.7.4.24). Catalysed by inositol-hexakisphosphate/diphosphoinositol-pentakisphosphate 1-kinase: Ppip5k2 (125339868), Ppip5k1 (125341163).
1-Diphosinositol pentakisphosphate <=> 1D-myo-Inositol 1,5-bis(diphosphate) 2,3,4,6-tetrakisphosphate. ATP + 1-Diphosinositol pentakisphosphate <=> ADP + 1D-myo-Inositol 1,5-bis(diphosphate) 2,3,4,6-tetrakisphosphate (R10548, EC 2.7.4.21). Catalysed by inositol-hexakisphosphate 5-kinase: Ip6k1 (125342573), Ip6k2 (125342574), Ip6k3 (125352689).
Phytic acid <=> 5-PP-InsP5. ATP + Phytic acid <=> ADP + 5-PP-InsP5 (R09087, EC 2.7.4.21). Catalysed by inositol-hexakisphosphate 5-kinase: Ip6k1, Ip6k2, Ip6k3.
5-PP-InsP5 <=> 1D-myo-Inositol 1,5-bis(diphosphate) 2,3,4,6-tetrakisphosphate. ATP + 5-PP-InsP5 <=> ADP + 1D-myo-Inositol 1,5-bis(diphosphate) 2,3,4,6-tetrakisphosphate (R08964, EC 2.7.4.24). Catalysed by inositol-hexakisphosphate/diphosphoinositol-pentakisphosphate 1-kinase: Ppip5k2, Ppip5k1.
Calcidiol <=> Secalciferol. Calcidiol + 2 Reduced adrenal ferredoxin + 2 H+ + Oxygen <=> Secalciferol + 2 Oxidized adrenal ferredoxin + H2O (R09516, EC 1.14.15.16). Catalysed by vitamin D3 24-hydroxylase: 125353900.
Calcitriol <=> Calcitetrol. Calcitriol + 2 Reduced adrenal ferredoxin + 2 H+ + Oxygen <=> Calcitetrol + 2 Oxidized adrenal ferredoxin + H2O (R09515, EC 1.14.15.16). Catalysed by vitamin D3 24-hydroxylase: 125353900.
1-Acylglycerol <=> 1-Acyl-sn-glycerol 3-phosphate. ATP + 1-Acylglycerol <=> ADP + 1-Acyl-sn-glycerol 3-phosphate (R02757, EC 2.7.1.94). Catalysed by acylglycerol kinase: Agk (125347231).
1-Acylglycerol <=> 1,2-Diacyl-sn-glycerol. Acyl-CoA + 1-Acylglycerol <=> CoA + 1,2-Diacyl-sn-glycerol (R03755, EC 2.3.1.22). Catalysed by 2-acylglycerol O-acyltransferase 2: Mogat2 (125361513).
1-Acylglycerol <=> 1,2-Diacyl-sn-glycerol. 2,3-Dehydroacyl-CoA + 1-Acylglycerol <=> CoA + 1,2-Diacyl-sn-glycerol (R03756, EC 2.3.1.22). Catalysed by 2-acylglycerol O-acyltransferase 2: Mogat2.
Lactosylceramide <=> Globotriaosylceramide. H2O + Globotriaosylceramide <=> D-Galactose + Lactosylceramide (R05961, EC 3.2.1.22). Catalysed by alpha-galactosidase: Gla.
Globotriaosylceramide <=> Globoside. H2O + Globoside <=> N-Acetyl-D-galactosamine + Globotriaosylceramide (R05963, EC 3.2.1.52). Catalysed by hexosaminidase: Hexb, Hexa.
Globoside <=> Galactosylgloboside. UDP-D-galactose + Globoside <=> UDP + Galactosylgloboside (R05964, EC 2.4.1.-). Catalysed by beta-1,3-galactosyltransferase 5: B3galt5.
Galactosylgloboside <=> Monosialylgalactosylgloboside. CMP-N-acetylneuraminate + Galactosylgloboside <=> CMP + Monosialylgalactosylgloboside (R05967, EC 2.4.3.2). Catalysed by beta-galactoside alpha-2,3-sialyltransferase (sialyltransferase 4A): St3gal1; beta-galactoside alpha-2,3-sialyltransferase (sialyltransferase 4B): St3gal2.
Monosialylgalactosylgloboside <=> V3(NeuAc)2-Gb5Cer. Monosialylgalactosylgloboside + CMP-N-acetylneuraminate <=> V3(NeuAc)2-Gb5Cer + CMP (R13175, EC 2.4.3.8). Catalysed by alpha-N-acetylneuraminate alpha-2,8-sialyltransferase (sialyltransferase 8A): St8sia1.
Globoside <=> IV4-alpha-Gal-Gb4Cer. UDP-D-galactose + Globoside <=> UDP + IV4-alpha-Gal-Gb4Cer (R11376, EC 2.4.1.228). Catalysed by lactosylceramide 4-alpha-galactosyltransferase: A4galt.
IV4-alpha-Gal-Gb4Cer <=> NORint. UDP-N-acetyl-D-galactosamine + IV4-alpha-Gal-Gb4Cer <=> UDP + NORint (R11379, EC 2.4.1.79). Catalysed by galactosylgalactosylglucosylceramide beta-D-acetylgalactosaminyltransferase: B3galnt1.
NORint <=> NOR2 antigen. UDP-D-galactose + NORint <=> UDP + NOR2 antigen (R11377, EC 2.4.1.228). Catalysed by lactosylceramide 4-alpha-galactosyltransferase: A4galt.
Lactosylceramide <=> iGb3-Cer. UDP-D-galactose + Lactosylceramide <=> UDP + iGb3-Cer (R11320, EC 2.4.1.87). Catalysed by alpha-1,3-galactosyltransferase 2: A3galt2 (125354883).
GM3 <=> GM2. UDP-N-acetyl-D-galactosamine + GM3 <=> UDP + GM2 (R05939, EC 2.4.1.92). Catalysed by (N-Acetylneuraminyl)-galactosylglucosylceramide N-acetylgalactosaminyltransferase: B4galnt1 (125362144).
GM2 <=> GM1. UDP-D-galactose + GM2 <=> UDP + GM1 (R05941, EC 2.4.1.62). Catalysed by ganglioside galactosyltransferase: B3galt4 (125352705).
GM1 <=> GD1a. CMP-N-acetylneuraminate + GM1 <=> CMP + GD1a (R05942, EC 2.4.3.2). Catalysed by beta-galactoside alpha-2,3-sialyltransferase (sialyltransferase 4A): St3gal1; beta-galactoside alpha-2,3-sialyltransferase (sialyltransferase 4B): St3gal2.
GD1a <=> GT1a. CMP-N-acetylneuraminate + GD1a <=> CMP + GT1a (R05943, EC 2.4.3.-). Catalysed by alpha-N-acetyl-neuraminate alpha-2,8-sialyltransferase (sialyltransferase 8E): St8sia5.
GM2 <=> GM1. GM1 + H2O <=> GM2 + D-Galactose (R06010, EC 3.2.1.23). Catalysed by beta-galactosidase: Glb1.
GM3 <=> GM2. GM2 + H2O <=> GM3 + N-Acetyl-D-galactosamine (R06004, EC 3.2.1.52). Catalysed by hexosaminidase: Hexb, Hexa.
GD3 <=> GD2. UDP-N-acetyl-D-galactosamine + GD3 <=> UDP + GD2 (R05946, EC 2.4.1.92). Catalysed by (N-Acetylneuraminyl)-galactosylglucosylceramide N-acetylgalactosaminyltransferase: B4galnt1.
GD2 <=> GD1b. UDP-D-galactose + GD2 <=> UDP + GD1b (R05948, EC 2.4.1.62). Catalysed by ganglioside galactosyltransferase: B3galt4.
GD1b <=> GT1b. CMP-N-acetylneuraminate + GD1b <=> CMP + GT1b (R05949, EC 2.4.3.2). Catalysed by beta-galactoside alpha-2,3-sialyltransferase (sialyltransferase 4A): St3gal1; beta-galactoside alpha-2,3-sialyltransferase (sialyltransferase 4B): St3gal2.
GT1b <=> GQ1b. CMP-N-acetylneuraminate + GT1b <=> CMP + GQ1b (R05950, EC 2.4.99.-). Catalysed by alpha-N-acetyl-neuraminate alpha-2,8-sialyltransferase (sialyltransferase 8E): St8sia5.
GT3 <=> GT2. UDP-N-acetyl-D-galactosamine + GT3 <=> UDP + GT2 (R05952, EC 2.4.1.92). Catalysed by (N-Acetylneuraminyl)-galactosylglucosylceramide N-acetylgalactosaminyltransferase: B4galnt1.
GT2 <=> GT1c. UDP-D-galactose + GT2 <=> UDP + GT1c (R05953, EC 2.4.1.62). Catalysed by ganglioside galactosyltransferase: B3galt4.
Choline phosphate <=> Choline. Choline phosphate + H2O <=> Choline + Orthophosphate (R06871, EC 3.1.3.75). Catalysed by phosphoethanolamine/phosphocholine phosphatase: Phospho1 (125365468).
Phosphatidylethanolamine <=> Phosphatidate. Phosphatidylethanolamine + H2O <=> Ethanolamine + Phosphatidate (R02051, EC 3.1.4.4). Catalysed by phospholipase D1/2: Pld1, Pld2; phospholipase D3/4: Pld3.
Phosphatidylethanolamine <=> Phosphatidylserine. Phosphatidylethanolamine + L-Serine <=> Phosphatidylserine + Ethanolamine (R07376, EC 2.7.8.29). Catalysed by phosphatidylserine synthase 2: Ptdss2 (125362331).
CDP-diacylglycerol <=> Phosphatidylglycerophosphate. CDP-diacylglycerol + sn-Glycerol 3-phosphate <=> CMP + Phosphatidylglycerophosphate (R01801, EC 2.7.8.5). Catalysed by CDP-diacylglycerol---glycerol-3-phosphate 3-phosphatidyltransferase: Pgs1 (125365403).
CDP-diacylglycerol + Phosphatidylglycerol <=> Cardiolipin. Phosphatidylglycerol + CDP-diacylglycerol <=> Cardiolipin + CMP (R02030, EC 2.7.8.41). Catalysed by cardiolipin synthase (CMP-forming): Crls1 (125353278).
D-Glucose 6-phosphate <=> D-Glucose. ATP + D-Glucose <=> ADP + D-Glucose 6-phosphate (R00299, EC 2.7.1.1, 2.7.1.2). Catalysed by hexokinase: Hk3, Hkdc1, Hk1, Hk2; glucokinase: Gck.

The pathway described above: Metabolic pathways - Perognathus longimembris pacificus (Pacific pocket mouse)
KEGG pathway plop01100
